# Cardiolipin Biosynthesis CL(16:1(9Z)/20:4(8Z,11Z,14Z,17Z)/20:4(8Z,11Z,14Z,17Z)/20:5(5Z,8Z,11Z,14Z,17Z)) (SMP0084373, PW085391)

Organism: Caenorhabditis elegans
Category: Metabolite Pathway / Metabolic

## Summary
Cardiolipin (CL) is an important component of the inner mitochondrial membrane where it constitutes about 20% of the total lipid composition. It is essential for the optimal function of numerous enzymes that are involved in mitochondrial energy metabolism (Wikipedia). Cardiolipin biosynthesis occurs mainly in the mitochondria, but there also exists an alternative synthesis route for CDP-diacylglycerol that takes place in the endoplasmic reticulum. This second route may supplement this pathway. All membrane-localized enzymes are coloured dark green in the image. First, dihydroxyacetone phosphate (or glycerone phosphate) from glycolysis is used by the cytosolic enzyme glycerol-3-phosphate dehydrogenase [NAD(+)] to synthesize sn-glycerol 3-phosphate. Second, the mitochondrial outer membrane enzyme glycerol-3-phosphate acyltransferase esterifies an acyl-group to the sn-1 position of sn-glycerol 3-phosphate to form 1-acyl-sn-glycerol 3-phosphate (lysophosphatidic acid or LPA). Third, the enzyme 1-acyl-sn-glycerol-3-phosphate acyltransferase converts LPA into phosphatidic acid (PA or 1,2-diacyl-sn-glycerol 3-phosphate) by esterifying an acyl-group to the sn-2 position of the glycerol backbone. PA is then transferred to the inner mitochondrial membrane to continue cardiolipin synthesis. Fourth, magnesium-dependent phosphatidate cytidylyltransferase catalyzes the conversion of PA into CDP-diacylglycerol. Fifth, CDP-diacylglycerol--glycerol-3-phosphate 3-phosphatidyltransferase synthesizes phosphatidylglycerophosphate (PGP). Sixth, phosphatidylglycerophosphatase and protein-tyrosine phosphatase dephosphorylates PGP to form phosphatidylglycerol (PG). Last, cardiolipin synthase catalyzes the synthesis of cardiolipin by transferring a phosphatidyl group from a second CDP-diacylglycerol to PG.

## Reactions
1. NADH + Dihydroxyacetone phosphate + Hydrogen Ion => NAD + Glycerol 3-phosphate; catalysed by Glycerol-3-phosphate dehydrogenase [NAD(+)], cytoplasmic (gpdh-2)
2. Palmitoleyl-CoA + Glycerol 3-phosphate => Coenzyme A + LPA(16:1(9Z)/0:0); catalysed by Probable glycerol-3-phosphate acyltransferase, mitochondrial (acl-6)
3. LPA(16:1(9Z)/0:0) + Eicosatetraenoyl-CoA => Coenzyme A + PA(16:1(9Z)/20:4(8Z,11Z,14Z,17Z)); catalysed by Putative 1-acyl-sn-glycerol-3-phosphate acyltransferase acl-1 (acl-1)
4. Transport: PA(16:1(9Z)/20:4(8Z,11Z,14Z,17Z)) [Mitochondrial Outer Membrane] => PA(16:1(9Z)/20:4(8Z,11Z,14Z,17Z)) [Mitochondrial Inner Membrane]
5. Cytidine triphosphate + PA(16:1(9Z)/20:4(8Z,11Z,14Z,17Z)) => CDP-DG(16:1(9Z)/20:4(8Z,11Z,14Z,17Z)) + Pyrophosphate; catalysed by Phosphatidate cytidylyltransferase (cdgs-1); EC 2.7.7.41
6. CDP-DG(16:1(9Z)/20:4(8Z,11Z,14Z,17Z)) + Glycerol 3-phosphate => Cytidine monophosphate + PGP(16:1(9Z)/20:4(8Z,11Z,14Z,17Z)); catalysed by CDP-diacylglycerol--glycerol-3-phosphate 3-phosphatidyltransferase (pgs-1); EC 2.7.8.5
7. Water + PGP(16:1(9Z)/20:4(8Z,11Z,14Z,17Z)) => Phosphate + PG(16:1(9Z)/20:4(8Z,11Z,14Z,17Z)); catalysed by Uncharacterized protein (F13D11.3)
8. CDP-DG(20:4(8Z,11Z,14Z,17Z)/20:5(5Z,8Z,11Z,14Z,17Z)) + PG(16:1(9Z)/20:4(8Z,11Z,14Z,17Z)) => Cytidine monophosphate + CL(16:1(9Z)/20:4(8Z,11Z,14Z,17Z)/20:4(8Z,11Z,14Z,17Z)/20:5(5Z,8Z,11Z,14Z,17Z)); catalysed by Probable cardiolipin synthase (CMP-forming) (crls-1)

## Linked pathways
Glycolysis via Dihydroxyacetone phosphate

## Proteins
Probable glycerol-3-phosphate dehydrogenase 2 (gpdh-2, P34517); Probable cardiolipin synthase (CMP-forming) (crls-1, O01916); Uncharacterized protein (F13D11.3, Q19388); CDP-diacylglycerol--glycerol-3-phosphate 3-phosphatidyltransferase (pgs-1, Q9BL79); Phosphatidate cytidylyltransferase (cdgs-1, P53439); Putative 1-acyl-sn-glycerol-3-phosphate acyltransferase acl-1 (acl-1, Q93841); Probable glycerol-3-phosphate acyltransferase, mitochondrial (acl-6, Q22949)

## Metabolites
CDP-DG(16:1(9Z)/20:4(8Z,11Z,14Z,17Z)); CDP-DG(20:4(8Z,11Z,14Z,17Z)/20:5(5Z,8Z,11Z,14Z,17Z)); CL(16:1(9Z)/20:4(8Z,11Z,14Z,17Z)/20:4(8Z,11Z,14Z,17Z)/20:5(5Z,8Z,11Z,14Z,17Z)); Coenzyme A; Cytidine monophosphate; Cytidine triphosphate; Dihydroxyacetone phosphate; Eicosatetraenoyl-CoA; Glycerol 3-phosphate; Hydrogen Ion; LPA(16:1(9Z)/0:0); NAD; NADH; PA(16:1(9Z)/20:4(8Z,11Z,14Z,17Z)); PG(16:1(9Z)/20:4(8Z,11Z,14Z,17Z)); PGP(16:1(9Z)/20:4(8Z,11Z,14Z,17Z)); Palmitoleyl-CoA; Phosphate; Pyrophosphate; Water

## References
PMID 22409430, PMID 28978773, PMID 26121959, PMID 7906398, PMID 9851916, PMID 24449268